One subsystem of FNEF8-bin_7_model_KBase_model (celawson87/reverseEcology), a genome-scale metabolic model of an organism or community that the file does not name: 5 reactions and 5 genes.
The model file names no subsystems; reactions are grouped by the subsystem or pathway that their identifiers have in BiGG, VMH, KEGG or MetaCyc, so a group may be only a fragment of its pathway.

1. rxn03012, EC 3.5.99.-
   L-2-Amino-6-oxopimelate → H2O + H+ + tetrahydrodipicolinate  (cytosol_0)
   Genes: unknown gene

2. UDP N acetylmuramoyl L alanyl D glutamate L meso 2 6 diaminoheptanedioate gamma ligase ADP forming, EC 6.3.2.13
   ATP + meso-2,6-Diaminopimelate + UDP-N-acetylmuramoyl-L-alanyl-D-glutamate → ADP + Phosphate + H+ + UDP-N-acetylmuramoyl-L-alanyl-D-gamma-glutamyl-meso-2-6-diaminopimelate  (cytosol_0)
   Genes: FNEF8-bin_7.genome.CDS.3479

3. UDP N acetylmuramoyl L alanyl D glutamyl meso 2 6 diaminoheptanedioate D alanyl D alanine ligaseADP forming, EC 6.3.2.10, 6.3.2.15
   ATP + Ala-Ala + UDP-N-acetylmuramoyl-L-alanyl-D-gamma-glutamyl-meso-2-6-diaminopimelate → ADP + Phosphate + H+ + UDP-N-acetylmuramoyl-L-alanyl-D-glutamyl-6-carboxy-L-lysyl-D-alanyl- D-alanine  (cytosol_0)
   Genes: FNEF8-bin_7.genome.CDS.3478

4. meso 2 6 diaminoheptanedioate carboxy lyase L lysine forming, EC 4.1.1.20
   H+ + meso-2,6-Diaminopimelate → CO2 + L-Lysine  (cytosol_0)
   Genes: FNEF8-bin_7.genome.CDS.1539 or FNEF8-bin_7.genome.CDS.1538

5. Succinyl CoA 2 3 4 5 tetrahydropyridine 2 6 dicarboxylate N succinyltransferase, EC 2.3.1.117
   CoA + N-Succinyl-L-2-amino-6-oxopimelate → H2O + Succinyl-CoA + tetrahydrodipicolinate  (cytosol_0)
   Genes: ((FNEF8-bin_7.genome.CDS.2292)) or ((FNEF8-bin_7.genome.CDS.2292))

Genes: FNEF8-bin_7.genome.CDS.3479, FNEF8-bin_7.genome.CDS.1539, FNEF8-bin_7.genome.CDS.1538, FNEF8-bin_7.genome.CDS.3478, FNEF8-bin_7.genome.CDS.2292

Subsystem: Lysine biosynthesis